Bacteroides sp. 3_1_19 (cgj-tang/MAMBO_MCMC_run): Amino Acid Metabolism
Organism: Bacteroides sp.
3 reactions and 4 genes.
The model file names no subsystems; reactions are grouped by the subsystem or pathway that their identifiers have in BiGG, VMH, KEGG or MetaCyc, so a group may be only a fragment of its pathway.

1. 2-Acetolactate pyruvate-lyase (carboxylating) (ACLS_b), EC 2.2.1.6
   (S)-2-Acetolactate + Thiamine diphosphate <-> Hydroxy ethyl Thiamin diphosphate + pyruvate  (cytosol)
   Genes: 469592.4.peg.2214 and 469592.4.peg.2215

2. 1-pyrroline-5-carboxylate dehydrogenase (PUTA3), EC 1.5.1.12
   L-Glutamate 5-semialdehyde + H2O + NAD+ -> L-glutamate(1-) + 2 H+ + NADH  (cytosol)
   Genes: 0000000.0.peg.2097

3. ornithine transacetylase (ORNTAC), EC 2.3.1.35
   N(2)-acetyl-L-ornithine + L-glutamate(1-) <-> N-acetyl-L-glutamate(2-) + Ornithine  (cytosol)
   Genes: 469592.4.peg.963